Purine metabolism in Lactiplantibacillus plantarum
Subsystem of Lactobacillus plantarum strain RI-011 (Tjmoutinho/Lactobacillus), a genome-scale metabolic model of Lactiplantibacillus plantarum. It holds 46 reactions and 39 genes.
The model file names no subsystems; reactions are grouped by the subsystem or pathway that their identifiers have in BiGG, VMH, KEGG or MetaCyc, so a group may be only a fragment of its pathway.

1. ATP phosphohydrolase (protein-secreting) (rxn00062_c), EC 3.6.1.15, 3.6.1.3, 3.6.1.5
   H2O + ATP => ADP + Phosphate + H+  (cytosol)
   Genes: 1590_._360_._peg_._1333 or 1590_._360_._peg_._2539

2. ATP:adenylylsulfate 3'-phosphotransferase (rxn00361_c), EC 2.7.1.25
   ATP + APS <=> ADP + 3-phosphoadenylylsulfate + H+  (cytosol)
   Genes: 1590_._360_._peg_._1563

3. guanosine-3',5'-bis(diphosphate) 3'-diphosphohydrolase (rxn00242_c), EC 3.1.7.2
   H2O + Guanosine 3',5'-bis(diphosphate) => PPi + GDP  (cytosol)
   Genes: 1590_._360_._peg_._1655

4. ATP:AMP phosphotransferase (rxn00097_c), EC 2.7.4.3
   ATP + AMP + H+ <=> 2 ADP  (cytosol)
   Genes: 1590_._360_._peg_._2657

5. 2'-Deoxyguanosine 5'-triphosphate:oxydized-thioredoxin 2'-oxidoreductase (rxn05234_c), EC 1.17.4.2
   GTP + trdrd => H2O + dGTP + trdox  (cytosol)
   Genes: 1590_._360_._peg_._987

6. ATP:dGDP phosphotransferase (rxn01353_c), EC 2.7.4.6
   ATP + dGDP <=> ADP + dGTP  (cytosol)
   Genes: 1590_._360_._peg_._2452

7. ATP:deoxyguanosine 5'-phosphotransferase (rxn01444_c), EC 2.7.1.113
   ATP + Deoxyguanosine <=> ADP + H+ + dGMP  (cytosol)
   Genes: ((1590_._360_._peg_._1528 or 1590_._360_._peg_._2624) and (1590_._360_._peg_._1528 or 1590_._360_._peg_._2624)) or (1590_._360_._peg_._1528 or 1590_._360_._peg_._2624)

8. ATP:(d)GMP phosphotransferase (rxn01509_c), EC 2.7.4.12, 2.7.4.8
   ATP + H+ + dGMP <=> ADP + dGDP  (cytosol)
   Genes: 1590_._360_._peg_._580 or 1590_._360_._peg_._580

9. Adenosine ribohydrolase (rxn00927_c), EC 3.2.2.1, 3.2.2.7, 3.2.2.8
   H2O + Adenosine <=> D-Ribose + Adenine  (cytosol)
   Genes: 1590_._360_._peg_._1709

10. Xanthosine ribohydrolase (rxn01545_c), EC 3.2.2.1, 3.2.2.8
   H2O + Xanthosine <=> D-Ribose + XAN  (cytosol)
   Genes: 1590_._360_._peg_._1709

11. Inosine ribohydrolase (rxn01299_c), EC 3.2.2.1, 3.2.2.2, 3.2.2.8
   H2O + Inosine <=> D-Ribose + HYXN  (cytosol)
   Genes: 1590_._360_._peg_._1709

12. Guanosine ribohydrolase (rxn01226_c), EC 3.2.2.1, 3.2.2.8
   H2O + Guanosine <=> D-Ribose + Guanine  (cytosol)
   Genes: 1590_._360_._peg_._1709

13. GMP:diphosphate 5-phospho-alpha-D-ribosyltransferase (rxn00915_c), EC 2.4.2.22, 2.4.2.7, 2.4.2.8
   PRPP + Guanine => PPi + H+ + GMP  (cytosol)
   Genes: 1590_._360_._peg_._1249

14. inosine-5'-phosphate:NADP+ oxidoreductase (aminating) (rxn00837_c), EC 1.6.6.8, 1.7.1.7
   NADPH + 2 H+ + GMP => NADP + NH3 + IMP  (cytosol)
   Genes: 1590_._360_._peg_._3047

15. IMP:L-aspartate ligase (GDP-forming) (rxn00838_c), EC 6.3.4.4
   GTP + L-Aspartate + IMP => Phosphate + GDP + 2 H+ + Adenylosuccinate  (cytosol)
   Genes: 1590_._360_._peg_._3046

16. N6-(1,2-dicarboxyethyl)AMP AMP-lyase (fumarate-forming) (rxn00800_c), EC 4.3.2.2
   Adenylosuccinate <=> AMP + Fumarate  (cytosol)
   Genes: 1590_._360_._peg_._3045 or 1590_._360_._peg_._3045

17. 1-(5'-Phosphoribosyl)-5-amino-4-(N-succinocarboxamide)-imidazole AMP-lyase (rxn03136_c), EC 4.3.2.2
   SAICAR <=> H+ + Fumarate + AICAR  (cytosol)
   Genes: 1590_._360_._peg_._3045 or 1590_._360_._peg_._3045

18. 10-Formyltetrahydrofolate:5'-phosphoribosyl-5-amino-4-imidazolecarboxamide formyltransferase (rxn03137_c), EC 2.1.2.3
   10-Formyltetrahydrofolate + AICAR <=> Tetrahydrofolate + FAICAR  (cytosol)
   Genes: 1590_._360_._peg_._1212 and 1590_._360_._peg_._1212

19. 10-Formyltetrahydrofolate:5'-phosphoribosylglycinamide formyltransferase (rxn03004_c), EC 2.1.2.2
   10-Formyltetrahydrofolate + GAR <=> H+ + Tetrahydrofolate + N-Formyl-GAR  (cytosol)
   Genes: 1590_._360_._peg_._1211 or 1590_._360_._peg_._1211

20. 5'-Phosphoribosylformylglycinamide:L-glutamine amido-ligase (ADP-forming) (rxn03084_c), EC 6.3.5.3
   H2O + ATP + L-Glutamine + N-Formyl-GAR => ADP + Phosphate + L-Glutamate + H+ + 5'-Phosphoribosylformylglycinamidine  (cytosol)
   Genes: 1590_._360_._peg_._1206 and 1590_._360_._peg_._1207 and 1590_._360_._peg_._1208

21. 2-(Formamido)-N1-(5-phosphoribosyl)acetamidine cyclo-ligase (ADP-forming) (rxn02937_c), EC 6.3.3.1
   ATP + 5'-Phosphoribosylformylglycinamidine <=> ADP + Phosphate + H+ + AIR  (cytosol)
   Genes: 1590_._360_._peg_._1210 or 1590_._360_._peg_._1210

22. IMP 1,2-hydrolase (decyclizing) (rxn00832_c), EC 2.1.2.3, 3.5.4.10
   H2O + IMP <=> FAICAR  (cytosol)
   Genes: 1590_._360_._peg_._1212 and 1590_._360_._peg_._1212

23. IMP:NAD+ oxidoreductase (rxn00834_c), EC 1.1.1.205
   H2O + NAD + IMP <=> NADH + H+ + XMP  (cytosol)
   Genes: 1590_._360_._peg_._948

24. ATP:GMP phosphotransferase (rxn00239_c), EC 2.7.4.8
   ATP + H+ + GMP <=> ADP + GDP  (cytosol)
   Genes: 1590_._360_._peg_._580 or 1590_._360_._peg_._580

25. IMP:diphosphate phospho-D-ribosyltransferase (rxn00836_c), EC 2.4.2.8
   PRPP + HYXN => PPi + H+ + IMP  (cytosol)
   Genes: 1590_._360_._peg_._1249

26. XMP:pyrophosphate phosphoribosyltransferase (rxn01544_c), EC 2.4.2.22, 2.4.2.8
   PRPP + XAN => PPi + H+ + XMP  (cytosol)
   Genes: 1590_._360_._peg_._1249 or 1590_._360_._peg_._2724

27. Adenine aminohydrolase (rxn00926_c), EC 3.5.4.2
   H2O + H+ + Adenine => NH3 + HYXN  (cytosol)
   Genes: 1590_._360_._peg_._2244

28. AMP:diphosphate phospho-D-ribosyltransferase (rxn00139_c), EC 2.4.2.7, 2.4.2.8
   PRPP + Adenine => PPi + AMP + H+  (cytosol)
   Genes: 1590_._360_._peg_._1397 or 1590_._360_._peg_._2935

29. 5-phosphoribosylamine:diphosphate phospho-alpha-D-ribosyltransferase (glutamate-amidating) (rxn00790_c), EC 2.4.2.14
   H2O + L-Glutamine + PRPP => PPi + L-Glutamate + H+ + 5-Phosphoribosylamine  (cytosol)
   Genes: 1590_._360_._peg_._1209 or 1590_._360_._peg_._615

30. 5-Phospho-D-ribosylamine:glycine ligase (ADP-forming) (rxn02895_c), EC 6.3.4.13
   ATP + Glycine + 5-Phosphoribosylamine => ADP + Phosphate + H+ + GAR  (cytosol)
   Genes: 1590_._360_._peg_._1213

31. ATP:GDP phosphotransferase (rxn00237_c), EC 2.7.4.6
   ATP + GDP <=> ADP + GTP  (cytosol)
   Genes: 1590_._360_._peg_._2452

32. 1-(5-Phosphoribosyl)-5-amino-4-carboxyimidazole:L-aspartate ligase (ADP-forming) (rxn03147_c), EC 6.3.2.6
   ATP + L-Aspartate + 5'-Phosphoribosyl-4-carboxy-5-aminoimidazole => ADP + Phosphate + H+ + SAICAR  (cytosol)
   Genes: 1590_._360_._peg_._1205 or 1590_._360_._peg_._1210

33. ATP:IDP phosphotransferase (rxn00515_c), EC 2.7.4.6
   ATP + IDP <=> ADP + ITP  (cytosol)
   Genes: 1590_._360_._peg_._2452

34. ADPribose ribophosphohydrolase (rxn00775_c), EC 3.6.1.-, 3.6.1.13, 3.6.1.21
   H2O + ADPribose => AMP + 2 H+ + ribose-5-phosphate  (cytosol)
   Genes: 1590_._360_._peg_._1460

35. ATP:deoxyadenosine 5'-phosphotransferase (rxn01508_c), EC 2.7.1.76
   ATP + Deoxyadenosine <=> ADP + H+ + dAMP  (cytosol)
   Genes: (1590_._360_._peg_._1528 or 1590_._360_._peg_._2624) and (1590_._360_._peg_._1528 or 1590_._360_._peg_._2624)

36. ATP:dAMP phosphotransferase (rxn01127_c), EC 2.7.4.11, 2.7.4.3
   ATP + H+ + dAMP <=> ADP + dADP  (cytosol)
   Genes: 1590_._360_._peg_._2657

37. ATP:dADP phosphotransferase (rxn00839_c), EC 2.7.4.6
   ATP + dADP <=> ADP + dATP  (cytosol)
   Genes: 1590_._360_._peg_._2452

38. 2'-Deoxyadenosine 5'-diphosphate:oxidized-thioredoxin 2'-oxidoreductase (rxn05231_c), EC 1.17.4.1
   ADP + trdrd => H2O + dADP + trdox  (cytosol)
   Genes: 1590_._360_._peg_._172 and 1590_._360_._peg_._173 and 1590_._360_._peg_._255

39. ATP:GTP 3'-diphosphotransferase (rxn00303_c), EC 2.7.6.5
   ATP + GTP <=> AMP + 2 H+ + Guanosine 5'-triphosphate,3'-diphosphate  (cytosol)
   Genes: 1590_._360_._peg_._1655 or (1590_._360_._peg_._1492 or 1590_._360_._peg_._2489)

40. 2',3'-Cyclic AMP 3'-nucleotidohydrolase (rxn02521_c), EC 3.1.4.16
   H2O + 2',3'-Cyclic AMP => H+ + 3'-AMP  (cytosol)
   Genes: 1590_._360_._peg_._2205

41. 2',3'-Cyclic GMP 3'-nucleotidohydrolase (rxn03483_c), EC 3.1.4.16
   H2O + 2',3'-Cyclic GMP => H+ + Gp  (cytosol)
   Genes: 1590_._360_._peg_._2205

42. ATP:adenosine 5'-phosphotransferase (rxn00134_c), EC 2.7.1.20, 2.7.1.74
   ATP + Adenosine <=> ADP + AMP + H+  (cytosol)
   Genes: 1590_._360_._peg_._488

43. 2'-Deoxyguanosine 5'-diphosphate:oxidized-thioredoxin 2'-oxidoreductase (rxn05233_c), EC 1.17.4.1
   GDP + trdrd => H2O + dGDP + trdox  (cytosol)
   Genes: 1590_._360_._peg_._172 and 1590_._360_._peg_._173 and 1590_._360_._peg_._255

44. 5-Hydroxyisourate amidohydrolase (rxn04453_c), EC 3.5.2.17
   H2O + 5-Hydroxyisourate => H+ + 5-Hydroxy-2-oxo-4-ureido-2,5-dihydro-1H-imidazole-5-carboxylate  (cytosol)
   Genes: 1590_._360_._peg_._1225

45. rxn04457 (rxn04457_c)
   5-Hydroxy-2-oxo-4-ureido-2,5-dihydro-1H-imidazole-5-carboxylate => CO2 + (R)-Allantoin  (cytosol)

46. 2'-Deoxyadenosine 5'-triphosphate:oxydized-thioredoxin 2'-oxidoreductase (rxn05232_c), EC 1.17.4.2
   ATP + trdrd => H2O + dATP + trdox  (cytosol)
   Genes: 1590_._360_._peg_._987